filtered-Reactions.tbl (DriesClose/Validation-PaRMMoSaHN): PWY-8440
Organism: an organism or community that the file does not name
15 reactions and 5 genes.

reaction | equation | compartment | EC | gene rule | PMID
Adenosine:phosphate alpha-D-ribosyltransferase | Phosphate + Adenosine <-> Adenine + Ribose 1-phosphate | cytosol | 2.4.2.1 | HFBJIN_16220 or HFBJIN_21045 | -
Deoxyadenosine:orthophosphate ribosyltransferase | Phosphate + Deoxyadenosine <-> Adenine + deoxyribose-1-phosphate | cytosol | 2.4.2.1 | HFBJIN_16220 or HFBJIN_21045 | -
Deoxyguanosine:orthophosphate ribosyltransferase | Phosphate + Deoxyguanosine <-> Guanine + deoxyribose-1-phosphate | cytosol | 2.4.2.1 | HFBJIN_16220 or HFBJIN_21045 | -
guanosine:phosphate alpha-D-ribosyltransferase | Phosphate + Guanosine <-> Ribose 1-phosphate + Guanine | cytosol | 2.4.2.1 | HFBJIN_16220 or HFBJIN_21045 | -
inosine:phosphate alpha-D-ribosyltransferase | Phosphate + Inosine <-> Ribose 1-phosphate + HYXN | cytosol | 2.4.2.1 | HFBJIN_16220 or HFBJIN_21045 | -
Deoxyinosine:orthophosphate ribosyltransferase | Phosphate + Deoxyinosine <-> HYXN + deoxyribose-1-phosphate | cytosol | 2.4.2.1 | HFBJIN_16220 or HFBJIN_21045 | -
deoxyuridine:orthophosphate 2-deoxy-D-ribosyltransferase | Phosphate + Deoxyuridine <-> Uracil + deoxyribose-1-phosphate | cytosol | 2.4.2.1 | HFBJIN_16220 or HFBJIN_21045 | -
purine-nucleoside:phosphate ribosyltransferase | Phosphate + Nebularine <-> Ribose 1-phosphate + Purine | cytosol | 2.4.2.1 | HFBJIN_16220 or HFBJIN_21045 | -
1,2-Ethanediol:NAD+ oxidoreductase | NAD + 1,2-Ethanediol <-> H+ + NADH + Glycolaldehyde | cytosol | 1.1.1.77 | HFBJIN_01535 or HFBJIN_08875 or HFBJIN_11365 | -
Propane-1,2-diol:NAD+ oxidoreductase | NAD + 1,2-Propanediol <-> H+ + NADH + L-Lactaldehyde | cytosol | 1.1.1.77 | HFBJIN_01535 or HFBJIN_08875 or HFBJIN_11365 | -
(S)-Propane-1,2-diol:NAD+ oxidoreductase | NAD + (2S)-propane-1,2-diol <-> H+ + NADH + L-Lactaldehyde | cytosol | 1.1.1.77 | HFBJIN_01535 or HFBJIN_08875 or HFBJIN_11365 | -
N-Ribosylnicotinamide:orthophosphate ribosyltransferase | Phosphate + N-Ribosylnicotinamide -> H+ + Ribose 1-phosphate + Nicotinamide | cytosol | 2.4.2.1 | HFBJIN_16220 or HFBJIN_21045 | -
Nicotinate D-ribonucleoside:orthophosphate ribosyltransferase | Phosphate + Nicotinate D-ribonucleoside -> H+ + Ribose 1-phosphate + Niacin | cytosol | 2.4.2.1 | HFBJIN_16220 or HFBJIN_21045 | -
Xanthosine:orthophosphate ribosyltransferase | Phosphate + Xanthosine -> Ribose 1-phosphate + XAN | cytosol | 2.4.2.1 | HFBJIN_16220 or HFBJIN_21045 | -
(R)-Propane-1,2-diol:NAD+ oxidoreductase | NAD + (R)-1,2-Propanediol <-> H+ + NADH + D-Lactaldehyde | cytosol | 1.1.1.77 | HFBJIN_01535 or HFBJIN_08875 or HFBJIN_11365 | -

Genes: HFBJIN_16220, HFBJIN_21045, HFBJIN_01535, HFBJIN_08875, HFBJIN_11365